One subsystem of AGORA2 Lactobacillus plantarum IPLA88, a genome-scale metabolic model of Lactobacillus plantarum IPLA88, version 2.01: 3 reactions and 2 genes.
Reactions are grouped by the subsystem they have in other AGORA2 strains.

reaction | equation | compartment | EC | gene rule | PMID
Benzyl alcohol dehydrogenase | 3-Methylbenzyl alcohol + Nicotinamide adenine dinucleotide ⇌ 3-Methylbenzaldehyde + proton + Nicotinamide adenine dinucleotide - reduced | cytoplasm | - | C7M33_RS03860 [WP_003642307.1] | -
Benzyl alcohol:NAD+ oxidoreductase | Hydroxymethylbenzene|Phenylcarbinol|Phenylmethanol|Benzenemethanol|alpha-Hydroxytoluene|Benzyl alcohol + Nicotinamide adenine dinucleotide ⇌ Benzaldehyde + proton + Nicotinamide adenine dinucleotide - reduced | cytoplasm | - | C7M33_RS03860 [WP_003642307.1] | -
4-Carboxymethyl-4-methylbut-2-en-1,4-olide methylmutase | 4-Methylmuconolactone ⇌ 3-Methylmuconolactone | cytoplasm | - | WP_003642585.1 | -

Subsystem: Toluene degradation